Exchange and demand reactions in an organism or community that the file does not name
Subsystem of iECO111_1330 (pascalaldo/bigg_models_data), a genome-scale metabolic model of an organism or community that the file does not name. It holds 343 reactions.

Boundary reactions, cytosol, leaves the system: p-Cresol; 5'-deoxyribose; Aminoacetaldehyde; S-Adenosyl-4-methylthio-2-oxobutanoate; (2R,4S)-2-methyl-2,3,3,4-tetrahydroxytetrahydrofuran; Oxamate.
Boundary reactions, extracellular space, leaves the system: (R)-Propane-1,2-diol; (S)-Propane-1,2-diol; 1,4-alpha-D-glucan; 1,5-Diaminopentane; 2',3'-Cyclic AMP; 2',3'-Cyclic CMP; 2',3'-Cyclic GMP; 2',3'-Cyclic UMP; 2,3-diaminopropionate; meso-2,6-Diaminoheptanedioate; 2-Dehydro-3-deoxy-D-gluconate; 3,4-Dihydroxyphenylacetaldehyde; 3'-AMP; 3'-cmp; 3'-GMP; 3-hydroxycinnamic acid; 3-Hydroxypropanoate; 3-(3-hydroxy-phenyl)propionate; 3'-UMP; 4-Aminobutanoate; 4-Hydroxyphenylacetaldehyde; 5-Dehydro-D-gluconate; 5-Methylthio-D-ribose; L-alanine-D-glutamate; L-alanine-D-glutamate-meso-2,6-diaminoheptanedioate; L-alanine-D-glutamate-meso-2,6-diaminoheptanedioate-D-alanine; L-alanine-L-glutamate; Acetate; Acetoacetate; Acetaldehyde; N-Acetyl-D-galactosamine; N-Acetyl-D-galactosamine 1-phosphate; N-Acetyl-D-glucosamine; N-Acetyl-D-glucosamine 1-phosphate; N-Acetyl-D-mannosamine; N-Acetylmuramate; N-Acetylneuraminate; 4-Amino-4-deoxy-L-arabinose modified core oligosaccharide lipid A; O-Acetyl-L-serine; Adenine; Adenosine; Adenosylcobalamin; silver; Agmatine; 2-Oxoglutarate; beta-Alanine; D-Alanine; L-Alanine; D-Alanyl-D-alanine; D-Allose; Allantoin; AMP; N-Acetyl-D-glucosamine(anhydrous)N-Acetylmuramic acid; L-Arabinose; Arbutin; aerobactin minus Fe3; Aerobactin; L-Arginine; L-Ascorbate; L-Asparagine; arsenite; L-Aspartate; Biotin; Butyrate (n-C4:0); butanesulfonate; Cobinamide; Cadmium; Cys-Gly; Choline; N,N'-diacetylchitobiose; Citrate; Chloramphenicol; CMP; core oligosaccharide lipid A; core oligosaccharide lipid A diphosphate; coprogen; coprogen unloaded (no Fe(III)); L-Carnitine; D-Carnitine; Cytosine; Cu+; Hydrogen cyanide; Cyanate; D-Cysteine; L-Cysteine; Cytidine; Deoxyadenosine; dAMP; Decanoate (n-C10:0); dCMP; Deoxycytidine; Dodecanoate (n-C12:0); dGMP; Deoxyguanosine; Dihydroxyacetone; dIMP; Deoxyinosine; Dimethyl sulfide; Dimethyl sulfoxide; Dopamine; doxorubicin; dTMP; dUMP; Deoxyuridine; (enterobacterial common antigen)x4 core oligosaccharide lipid A; phosphoethanolamine KDO(2)-lipid (A); Enterochelin; Ethanolamine; ethanesulfonate; Ethanol; D-Fructose 6-phosphate; Formaldehyde; Fe(III)dicitrate; ferric 2,3-dihydroxybenzoylserine; Fe(III)hydroxamate; Fe(III)hydoxamate, unloaded; Ferrichrome; Ferrichrome minus Fe(III); Fe-enterobactin; ferroxamine; ferroxamine minus Fe(3); Formate; D-Fructose; fructoselysine; D-Fructuronate; L-Fucose; Fumarate; fusidic acid; D-Glucose 1-phosphate; sn-Glycero-3-phosphocholine; sn-Glycero-3-phosphoethanolamine; Glycerophosphoglycerol; sn-Glycero-3-phospho-1-inositol; Glycerophosphoserine; D-Glucose 6-phosphate; D-Galactose; beta D-Galactose; alpha-D-Galactose 1-phosphate; D-Galactarate; D-Galactonate; L-Galactonate; Galactitol; D-Galacturonate; D-Glucosamine; D-Glucosamine 6-phosphate; gamma-butyrobetaine; GDP; D-Gluconate; D-Glucarate; D-Glucuronate.
Boundary reactions, extracellular space, leaves the system: D-Glucuronate 1-phosphate; L-Glutamine; L-Glutamate; Glycine; D-Glyceraldehyde; Glycine betaine; Glycerol; (R)-Glycerate; Glycerol 2-phosphate; Glycerol 3-phosphate; Glycolate; GMP; Guanosine; Oxidized glutathione; Reduced glutathione; GTP; Guanine; H2; Hydrogen peroxide; Hydrogen sulfide; hepta-acylated core oligosaccharide lipid A (E. coli); hepta-acylated KDO(2)-lipid (A); Hexadecanoate (n-C16:0); Hexadecenoate (n-C16:1); Hg2+; L-Histidine; L-Homoserine; Hexanoate (n-C6:0); Hypoxanthine; L-Idonate; L-Isoleucine; IMP; Indole; myo-Inositol; Inosine; Isethionic acid; KDO(2)-lipid IV(A); D-Lactate; L-Lactate; Lactose; L-Leucine; KDO(2)-lipid (A); cold adapted KDO(2)-lipid (A); Lipoate; L-Lysine; L-Lyxose; D-Malate; L-Malate; Maltose; Maltohexaose; Maltopentaose; Maltotriose; Maltotetraose; D-Mannose; D-Mannose 6-phosphate; 2(alpha-D-Mannosyl)-D-glycerate; Melibiose; Methanol; D-Methionine; L-Methionine; L-methionine-R-sulfoxide; L-Methionine Sulfoxide; minocycline; myo-Inositol hexakisphosphate; S-Methyl-L-methionine; D-Mannitol; methanesulfonate; Nitrous oxide; Nicotinate; NMN; Nitric oxide; Nitrite; Nitrate; novobiocin; (O16 antigen)x4 core oligosaccharide lipid A; Superoxide anion; octadecanoate (n-C18:0); octadecenoate (n-C18:1); octanoate (n-C8:0); Ornithine; Orotate; Phenylacetaldehyde; Phenethylamine; L-Phenylalanine; Protoheme; (R)-Pantothenate; Propionate (n-C3:0); Propanal; Phenylpropanoate; Phosphonate; L-Proline; L-Prolinylglycine; psicoselysine; O-Phospho-L-serine; Putrescine; Pyridoxamine; Pyridoxal; Pyridoxine; Pyruvate; Quinate; alpha-D-Ribose 5-phosphate; rifampin; D-Ribose; L-Rhamnose; D-Sorbitol; D-Serine; L-Serine; Shikimate; sulfur dioxide; Sulfite; Spermidine; Succinate; Sucrose; sulfoacetate; D-tartrate; L-tartrate; Taurine; Thiocyanate; Thiamin; L-Threonine; L-Threonine O-3-phosphate; Thymine; Thymidine; trimethylamine; Trimethylamine N-oxide; Trehalose; L-Tryptophan; Thiosulfate; tetradecanoate (n-C14:0); tetradecenoate (n-C14:1); tetracycline; Tyramine; L-Tyrosine; Phosphotyrosine; UDP-N-acetyl-D-glucosamine; UDP-N-acetyl-D-galactosamine; UDPglucose; UDPgalactose; UDP-D-glucuronate; UMP; Uracil; Urea; Uridine; L-Valine; Xanthine; Xanthosine 5'-phosphate; Xanthosine; D-Xylose; L-Xylulose; 3 Hydroxyphenylacetic acid.
Boundary reactions, extracellular space, leaves the system: 4 Hydroxyphenylacetic acid; 3 Nitrotyramine; 6 Aminopenicillanic acid; Penicillin G; Phenylacetic acid; Salicin; D Galactosamine; Raffinose; O6 antigen x4 core oligosaccharide lipid A; D-Arabinose; 4-Hydroxyphenylacetate.
Boundary reactions, extracellular space, both ways: Calcium; Cob(I)alamin; Chloride; CO2; Co2+; Cu2+; Fe2+; Fe3+; D-Glucose; H+; H2O; potassium; magnesium; Mn2+; Molybdate; Sodium; Ammonium; nickel; O2; Phosphate; Selenate; selenite; Sulfate; tungstate; Zinc.
Boundary reactions, periplasm, leaves the system: 2 3 2'3' Tetrakis beta hydroxymyristoyl D glucosaminyl 1 6 beta D glucosamine 1 4' bisphosphate.